A KEGG organism pathway
Organism: Alteromonas sp. 4B03 (Prokaryotes > Bacteria > other Gammaproteobacteria > Alteromonas)
Genes are placed on KEGG's reference pathway by orthology. The organism may not use every step.
Only part of this genome's gene assignments is listed here.

[Reactions]
* D-erythro-1-(Imidazol-4-yl)glycerol 3-phosphate <=> 3-(Imidazol-4-yl)-2-oxopropyl phosphate. D-erythro-1-(Imidazol-4-yl)glycerol 3-phosphate <=> 3-(Imidazol-4-yl)-2-oxopropyl phosphate + H2O (R03457, EC 4.2.1.19). Catalysed by imidazoleglycerol-phosphate dehydratase / histidinol-phosphatase: hisB (VYL94_12710).
* L-Histidinol phosphate <=> L-Histidinol. L-Histidinol phosphate + H2O <=> L-Histidinol + Orthophosphate (R03013, EC 3.1.3.15). Catalysed by imidazoleglycerol-phosphate dehydratase / histidinol-phosphatase: hisB.
* L-Glutamate <=> L-Glutamyl-tRNA(Glu). tRNA(Glu) + L-Glutamate + ATP <=> L-Glutamyl-tRNA(Glu) + Diphosphate + AMP (R05578, EC 6.1.1.17). Catalysed by glutamyl-tRNA synthetase: gltX (VYL94_06545).
* L-Glutamyl-tRNA(Glu) <=> (S)-4-Amino-5-oxopentanoate. L-Glutamyl-tRNA(Glu) + NADPH + H+ <=> (S)-4-Amino-5-oxopentanoate + tRNA(Glu) + NADP+ (R04109, EC 1.2.1.70). Catalysed by glutamyl-tRNA reductase: hemA (VYL94_07125).
* Uroporphyrinogen III <=> Coproporphyrinogen III. Uroporphyrinogen III <=> Coproporphyrinogen III + 4 CO2 (R03197, EC 4.1.1.37). Catalysed by uroporphyrinogen decarboxylase: hemE (VYL94_18675).
* Glycine <=> Ammonia. Glycine + Tetrahydrofolate + NAD+ <=> 5,10-Methylenetetrahydrofolate + Ammonia + CO2 + NADH + H+ (R01221, EC 1.4.1.27). Catalysed by dihydrolipoyl dehydrogenase: lpdA (VYL94_14710); glycine cleavage system T protein (aminomethyltransferase): gcvT (VYL94_14570).
* GTP <=> 2,5-Diamino-6-(5-phospho-D-ribosylamino)pyrimidin-4(3H)-one. GTP + 4 H2O <=> Formate + 2,5-Diamino-6-(5-phospho-D-ribosylamino)pyrimidin-4(3H)-one + 2 Orthophosphate (R00425, EC 3.5.4.25). Catalysed by 3,4-dihydroxy 2-butanone 4-phosphate synthase / GTP cyclohydrolase II: ribBA (VYL94_12995).
* D-Ribulose 5-phosphate <=> L-3,4-Dihydroxybutan-2-one 4-phosphate. D-Ribulose 5-phosphate <=> L-3,4-Dihydroxybutan-2-one 4-phosphate + Formate (R07281, EC 4.1.99.12). Catalysed by 3,4-dihydroxy 2-butanone 4-phosphate synthase / GTP cyclohydrolase II: ribBA.
* 2-C-Methyl-D-erythritol 2,4-cyclodiphosphate <=> 1-Hydroxy-2-methyl-2-butenyl 4-diphosphate. 2-C-Methyl-D-erythritol 2,4-cyclodiphosphate + 2 Reduced ferredoxin <=> 1-Hydroxy-2-methyl-2-butenyl 4-diphosphate + H2O + 2 Oxidized ferredoxin (R08689, EC 1.17.7.1). Catalysed by (E)-4-hydroxy-3-methylbut-2-enyl-diphosphate synthase: ispG (VYL94_13445).
* 2-C-Methyl-D-erythritol 2,4-cyclodiphosphate <=> 1-Hydroxy-2-methyl-2-butenyl 4-diphosphate. 1-Hydroxy-2-methyl-2-butenyl 4-diphosphate + H2O + Oxidized flavodoxin <=> 2-C-Methyl-D-erythritol 2,4-cyclodiphosphate + Reduced flavodoxin (R10859, EC 1.17.7.3). Catalysed by (E)-4-hydroxy-3-methylbut-2-enyl-diphosphate synthase: ispG.
* Anthraniloyl-CoA <=> 2-Methylquinolin-4-ol. Anthraniloyl-CoA + 2 Malonyl-CoA <=> 2-Methylquinolin-4-ol + 3 CO2 + 3 CoA (R12049, EC 2.3.1.-). Catalysed by acyl carrier protein: acpP (VYL94_08180).
* L-Methionine <=> S-Adenosyl-L-methionine. Orthophosphate + Diphosphate + S-Adenosyl-L-methionine <=> ATP + L-Methionine + H2O (R00177, EC 2.5.1.6). Catalysed by S-adenosylmethionine synthetase: metK (VYL94_03850).
* L-Aspartate <=> 4-Phospho-L-aspartate. ATP + L-Aspartate <=> ADP + 4-Phospho-L-aspartate (R00480, EC 2.7.2.4). Catalysed by bifunctional aspartokinase / homoserine dehydrogenase 1: thrA (VYL94_15160).
* (2S,4S)-4-Hydroxy-2,3,4,5-tetrahydrodipicolinate <=> 2,3,4,5-Tetrahydrodipicolinate. 2,3,4,5-Tetrahydrodipicolinate + NAD+ + H2O <=> (2S,4S)-4-Hydroxy-2,3,4,5-tetrahydrodipicolinate + NADH + H+ (R04198, EC 1.17.1.8). Catalysed by 4-hydroxy-tetrahydrodipicolinate reductase: dapB (VYL94_06845).
* (2S,4S)-4-Hydroxy-2,3,4,5-tetrahydrodipicolinate <=> 2,3,4,5-Tetrahydrodipicolinate. 2,3,4,5-Tetrahydrodipicolinate + NADP+ + H2O <=> (2S,4S)-4-Hydroxy-2,3,4,5-tetrahydrodipicolinate + NADPH + H+ (R04199, EC 1.17.1.8). Catalysed by 4-hydroxy-tetrahydrodipicolinate reductase: dapB.
* 2-Dehydro-3-deoxy-D-arabino-heptonate 7-phosphate <=> 3-Dehydroquinate. 2-Dehydro-3-deoxy-D-arabino-heptonate 7-phosphate <=> 3-Dehydroquinate + Orthophosphate (R03083, EC 4.2.3.4). Catalysed by 3-dehydroquinate synthase: aroB (VYL94_01990).
* Acetyl-CoA + Oxaloacetate <=> Citrate. Citrate + CoA <=> Acetyl-CoA + H2O + Oxaloacetate (R00351, EC 2.3.3.5). Catalysed by 2-methylcitrate synthase: prpC (VYL94_15365).
* L-Aspartate 4-semialdehyde <=> L-Homoserine. L-Homoserine + NAD+ <=> L-Aspartate 4-semialdehyde + NADH + H+ (R01773, EC 1.1.1.3). Catalysed by bifunctional aspartokinase / homoserine dehydrogenase 1: thrA.
* L-Aspartate 4-semialdehyde <=> L-Homoserine. L-Homoserine + NADP+ <=> L-Aspartate 4-semialdehyde + NADPH + H+ (R01775, EC 1.1.1.3). Catalysed by bifunctional aspartokinase / homoserine dehydrogenase 1: thrA.
* L-Glutamate + L-Cysteine => gamma-L-Glutamyl-L-cysteine. ATP + L-Glutamate + L-Cysteine <=> ADP + Orthophosphate + gamma-L-Glutamyl-L-cysteine (R00894, EC 6.3.2.2). Catalysed by glutamate---cysteine ligase: gshA (VYL94_05550).
* Acetyl-CoA <=> Malonyl-CoA. ATP + Acetyl-CoA + HCO3- <=> ADP + Orthophosphate + Malonyl-CoA (R00742, EC 6.4.1.2). Catalysed by acetyl-CoA carboxylase, biotin carboxylase subunit: accC (VYL94_19335).
* Acetate <=> Acetyl-CoA. ATP + Acetate + CoA <=> AMP + Diphosphate + Acetyl-CoA (R00235, EC 6.2.1.1). Catalysed by acetyl-CoA synthetase: acs (VYL94_17395).
* Pyruvate <=> Phosphoenolpyruvate. ATP + Pyruvate <=> ADP + Phosphoenolpyruvate (R00200, EC 2.7.1.40). Catalysed by pyruvate kinase: pyk (VYL94_11705).
* Pyruvate <=> Acetyl-CoA. Pyruvate + CoA + NAD+ <=> Acetyl-CoA + CO2 + NADH + H+ (R00209, EC 1.2.1.104). Catalysed by pyruvate dehydrogenase E1 component: aceE (VYL94_14720); dihydrolipoyl dehydrogenase: lpdA.
* 2-Oxoglutarate <=> Succinyl-CoA. 2-Oxoglutarate + CoA + NAD+ <=> Succinyl-CoA + CO2 + NADH + H+ (R08549, EC 1.2.1.105). Catalysed by dihydrolipoyl dehydrogenase: lpdA.
* Uroporphyrinogen I <=> Coproporphyrinogen I. Uroporphyrinogen I <=> Coproporphyrinogen I + 4 CO2 (R04972, EC 4.1.1.37). Catalysed by uroporphyrinogen decarboxylase: hemE.
* L-Serine <=> Pyruvate. L-Serine <=> Pyruvate + Ammonia (R00220, EC 4.3.1.19). Catalysed by threonine dehydratase: ilvA (VYL94_19810).
* 2-Phospho-D-glycerate <=> 3-Phospho-D-glycerate (R01518, EC 5.4.2.11). Catalysed by 2,3-bisphosphoglycerate-dependent phosphoglycerate mutase: gpmA (VYL94_01670).
* L-Proline <=> (S)-1-Pyrroline-5-carboxylate. L-Proline + Quinone <=> (S)-1-Pyrroline-5-carboxylate + Hydroquinone (R01253, EC 1.5.5.2). Catalysed by RHH-type transcriptional regulator, proline utilization regulon repressor / proline dehydrogenase / delta 1-pyrroline-5-carboxylate dehydrogenase: putA (VYL94_02750).
* ADP <=> ATP. ATP + NDP <=> ADP + Nucleoside triphosphate (R00331, EC 2.7.4.6). Catalysed by nucleoside-diphosphate kinase: ndk (VYL94_13465).
* D-Glyceraldehyde 3-phosphate <=> 3-Phospho-D-glyceroyl phosphate. D-Glyceraldehyde 3-phosphate + Orthophosphate + NAD+ <=> 3-Phospho-D-glyceroyl phosphate + NADH + H+ (R01061, EC 1.2.1.12). Catalysed by glyceraldehyde 3-phosphate dehydrogenase (phosphorylating): gap (VYL94_11665).
* 2-Oxoadipate <=> Glutaryl-CoA. 2-Oxoadipate + CoA + NAD+ <=> Glutaryl-CoA + CO2 + NADH + H+ (R01933, EC 1.2.1.-). Catalysed by dihydrolipoyl dehydrogenase: lpdA.
* D-Glucose 1-phosphate <=> alpha-D-Glucose 6-phosphate (R00959, EC 5.4.2.2). Catalysed by phosphoglucomutase: pgm (VYL94_07220).
* D-Glucose 1-phosphate <=> D-Glucose 6-phosphate (R08639, EC 5.4.2.2). Catalysed by phosphoglucomutase: pgm.
* Starch <=> D-Glucose 1-phosphate. Starch + Orthophosphate <=> Amylose + D-Glucose 1-phosphate (R02111, EC 2.4.1.1). Catalysed by 4-alpha-glucanotransferase: malQ (VYL94_11660).
* Succinate <=> Succinyl-CoA. ATP + Succinate + CoA <=> ADP + Orthophosphate + Succinyl-CoA (R00405, EC 6.2.1.5). Catalysed by succinyl-CoA synthetase alpha subunit: sucD (VYL94_09480); succinyl-CoA synthetase beta subunit: sucC (VYL94_09475).
* Succinate <=> Fumarate. Quinone + Succinate <=> Hydroquinone + Fumarate (R02164, EC 1.3.5.1). Catalysed by succinate dehydrogenase flavoprotein subunit: sdhA (VYL94_09455).
* L-Threonine <=> 2-Oxobutanoate. L-Threonine <=> 2-Oxobutanoate + Ammonia (R00996, EC 4.3.1.19). Catalysed by threonine dehydratase: ilvA.
* Sulfate <=> Adenylyl sulfate. ATP + Sulfate <=> Diphosphate + Adenylyl sulfate (R00529, EC 2.7.7.4). Catalysed by sulfate adenylyltransferase subunit 2: cysD (VYL94_05835).
* Ethanol <=> Acetaldehyde. Ethanol + NAD+ <=> Acetaldehyde + NADH + H+ (R00754, EC 1.1.1.1). Catalysed by S-(hydroxymethyl)glutathione dehydrogenase / alcohol dehydrogenase: VYL94_15175.
* 5'-Phosphoribosyl-N-formylglycinamide <=> 2-(Formamido)-N1-(5'-phosphoribosyl)acetamidine. ATP + 5'-Phosphoribosyl-N-formylglycinamide + L-Glutamine + H2O <=> ADP + Orthophosphate + 2-(Formamido)-N1-(5'-phosphoribosyl)acetamidine + L-Glutamate (R04463, EC 6.3.5.3). Catalysed by phosphoribosylformylglycinamidine synthase: purL (VYL94_04625).
* 2-(Formamido)-N1-(5'-phosphoribosyl)acetamidine <=> Aminoimidazole ribotide. ATP + 2-(Formamido)-N1-(5'-phosphoribosyl)acetamidine <=> ADP + Orthophosphate + Aminoimidazole ribotide (R04208, EC 6.3.3.1). Catalysed by phosphoribosylformylglycinamidine cyclo-ligase: purM (VYL94_10495).
* Enzyme N6-(dihydrolipoyl)lysine + NAD+ <=> Enzyme N6-(lipoyl)lysine + NADH + H+ (R07618, EC 1.8.1.4). Catalysed by dihydrolipoyl dehydrogenase: lpdA.

Name of this pathway: Biosynthesis of secondary metabolites - Alteromonas sp. 4B03
KEGG pathway alts01110
Class: Pathway map
